. (ModelSEED/MicrobiomeNotebooks): Vitamin B6 metabolism
Organism: Blautia hansenii DSM 20583
3 reactions and 3 genes.
The model file names no subsystems; reactions are grouped by the subsystem or pathway that their identifiers have in BiGG, VMH, KEGG or MetaCyc, so a group may be only a fragment of its pathway.

1. pyridoxal-5'-phosphate phosphohydrolase, EC 3.1.3.74
   H2O + Pyridoxal phosphate → Phosphate + Pyridoxal  (cytosol)
   Genes: KPMKPI_12960

2. O-Phospho-4-hydroxy-L-threonine phospho-lyase (adding water), EC 4.2.3.1
   H2O + 4-(Phosphonooxy)-threonine → Phosphate + 4-Hydroxy-L-threonine  (cytosol)
   Genes: KPMKPI_06185

3. O-Phospho-4-hydroxy-L-threonine:2-oxoglutarate aminotransferase, EC 2.6.1.52
   2-Oxoglutarate + 4-(Phosphonooxy)-threonine ⇌ L-Glutamate + 2-Oxo-3-hydroxy-4-phosphobutanoate  (cytosol)
   Genes: KPMKPI_08940

Genes: KPMKPI_12960, KPMKPI_06185, KPMKPI_08940